One subsystem of Path2Models BMID000000141729, a genome-scale metabolic model of Lactobacillus sanfranciscensis (strain TMW 1.1304): 18 reactions and 11 genes.
The model assigns no subsystems; reactions are grouped by the KEGG pathway of their KEGG reaction, so a group may be only a fragment of its pathway. Arrows are two-way because the pipeline did not curate directions.

- H(+) + L-glutamine zwitterion + ADP + phosphate ⇌ NH4(+) + ATP + L-glutamate in the intracellular. L-Glutamate:ammonia ligase (ADP-forming) (EC 6.3.1.2), encoded by LSA_04360 or MetaCyc_GIWZ_462_MONOMER.
- H2O + L-glutamine zwitterion ⇌ NH4(+) + L-glutamate in the intracellular. L-Glutamine amidohydrolase (EC 1.4.1.13, 1.4.7.1, 3.5.1.2, 3.5.1.38, 4.3.3.6, 6.3.5.4, 6.3.5.5), encoded by LSA_04360 or MetaCyc_GIWZ_755_MONOMER.
- H(+) + creatinine + H2O ⇌ NH4(+) + N-methylhydantoin in the intracellular. Creatinine iminohydrolase (EC 3.5.4.1, 3.5.4.21), encoded by LSA_2p00480.
- H(+) + H(+) + NADH(2-) + (S)-1-pyrroline-5-carboxylate ⇌ L-proline + NAD(+) in the intracellular. L-Proline:NAD+ 5-oxidoreductase (EC 1.5.1.2, 1.5.99.8), encoded by LSA_00680.
- H(+) + H(+) + NADH(2-) + 1-pyrroline-3-hydroxy-5-carboxylate ⇌ NAD(+) + trans-4-hydroxy-L-proline zwitterion in the intracellular. trans-4-Hydroxy-L-proline:NAD+ 5-oxidoreductase (EC 1.5.1.12, 1.5.1.2), encoded by LSA_00680.
- H(+) + H(+) + NADPH + 1-pyrroline-3-hydroxy-5-carboxylate ⇌ NADP(+) + trans-4-hydroxy-L-proline zwitterion in the intracellular. trans-4-Hydroxy-L-proline:NADP+ 5-oxidoreductase (EC 1.5.1.12, 1.5.1.2), encoded by LSA_00680.
- H(+) + FADH2 + 1-pyrroline-3-hydroxy-5-carboxylate ⇌ trans-4-hydroxy-L-proline zwitterion + FAD in the intracellular. trans-4-Hydroxy-L-proline:(acceptor) oxidoreductase (EC 1.5.-.-, 1.5.1.12, 1.5.99.8), encoded by LSA_00680.
- 2 H(+) + (S)-1-pyrroline-5-carboxylate + NADPH ⇌ L-proline + NADP(+) in the intracellular. L-Proline:NADP+ 5-oxidoreductase (EC 1.5.1.2), encoded by LSA_00680.
- H(+) + 2 H2O + 2 L-citrulline zwitterion + 2 nitric oxide + NADP(+) ⇌ 2 H(+) + 2 N(omega)-hydroxyarginine + 2 dioxygen + NADPH in the intracellular. N-(omega)-Hydroxyarginine,NADPH:oxygen oxidoreductase (nitric-oxide-forming) (EC 1.14.13.165, 1.14.13.39), encoded by MetaCyc_GIWZ_654_MONOMER.
- H(+) + dioxygen + NADPH + L-argininium(1+) ⇌ H(+) + N(omega)-hydroxyarginine + H2O + NADP(+) in the intracellular. L-Arginine,NADPH:oxygen oxidoreductase (N-(omega)-hydroxyarginine-forming) (EC 1.14.13.165, 1.14.13.39), encoded by MetaCyc_GIWZ_654_MONOMER.
- 4 H2O + 2 L-citrulline zwitterion + 2 nitric oxide + 3 NADP(+) ⇌ H(+) + 4 dioxygen + 3 NADPH + 2 L-argininium(1+) in the intracellular. L-Arginine,NADPH:oxygen oxidoreductase (nitric-oxide-forming) (EC 1.14.13.165, 1.14.13.39), encoded by MetaCyc_GIWZ_654_MONOMER.
- L-argininium(1+) + fumarate(2-) ⇌ (N(omega)-L-arginino)succinate(1-) in the intracellular. 2-(Nomega-L-arginino)succinate arginine-lyase (fumarate-forming) (EC 4.3.2.1), no gene assigned.
- H(+) + diphosphate(3-) + AMP + (N(omega)-L-arginino)succinate(1-) ⇌ L-citrulline zwitterion + ATP + L-aspartate(1-) in the intracellular. L-Citrulline:L-aspartate ligase (AMP-forming) (EC 6.3.4.5), encoded by LSA_10470 or MetaCyc_GIWZ_1117_MONOMER.
- H(+) + L-citrulline zwitterion + phosphate ⇌ L-ornithinium(1+) + carbamoyl phosphate(2-) in the intracellular. Carbamoyl-phosphate:L-ornithine carbamoyltransferase (EC 2.1.3.3), encoded by MetaCyc_GIWZ_618_MONOMER.
- H2O + a peptide ⇌ L-proline + a peptide in the intracellular. R00135 (EC 3.4.11.5), encoded by LSA_03150.
- H(+) + AH2 + (S)-1-pyrroline-5-carboxylate ⇌ L-proline + an oxidized electron acceptor in the intracellular. L-proline:(acceptor) oxidoreductase (EC 1.5.99.8), encoded by LSA_00680.
- H(+) + N-acetylputrescinium + CoA ⇌ putrescine + acetyl-CoA(4-) in the intracellular. acetyl-CoA:putrescine N-acetyltransferase (EC 2.3.1.57), encoded by LSA_02370.
- putrescine + acetate ⇌ N-acetylputrescinium + H2O in the intracellular. N-Acetylputrescine acetylhydrolase (EC 3.5.1.62), encoded by LSA_02370.

Genes: LSA_10470, MetaCyc_GIWZ_1117_MONOMER, LSA_04360, MetaCyc_GIWZ_462_MONOMER, LSA_00680, LSA_03150, LSA_02370, LSA_2p00480, MetaCyc_GIWZ_755_MONOMER, MetaCyc_GIWZ_654_MONOMER, MetaCyc_GIWZ_618_MONOMER

Subsystem: Arginine and proline metabolism